Folate biosynthesis in an organism or community that the file does not name
Subsystem of Bacteroides_52 (cgj-tang/MAMBO_MCMC_run), a genome-scale metabolic model of an organism or community that the file does not name. It holds 13 reactions and 11 genes.
The model file names no subsystems; reactions are grouped by the subsystem or pathway that their identifiers have in BiGG, VMH, KEGG or MetaCyc, so a group may be only a fragment of its pathway.

1. GTP 7,8-8,9-dihydrolase (rxn00302_c0), EC 3.5.4.16
   H2O + GTP => Formamidopyrimidine nucleoside triphosphate  (cytosol_0)
   Genes: kb|g.3043.peg.3682

2. Formamidopyrimidine nucleoside triphosphate 7,8-8,9-dihydrolase (rxn03419_c0), EC 3.5.4.16
   H2O + Formamidopyrimidine nucleoside triphosphate <=> Formate + H+ + 2,5-Diaminopyrimidine nucleoside triphosphate  (cytosol_0)
   Genes: kb|g.3043.peg.3682

3. GTP 7,8-8,9-dihydrolase (rxn03421_c0), EC 3.5.4.16
   2,5-Diaminopyrimidine nucleoside triphosphate <=> 2,5-Diamino-6-(5'-triphosphoryl-3',4'-trihydroxy-2'-oxopentyl)- amino-4-oxopyrimidine  (cytosol_0)
   Genes: kb|g.3043.peg.3682

4. 2-Amino-4-hydroxy-6-(erythro-1,2,3-trihydroxypropyl) (rxn03174_c0), EC 3.5.4.16
   2,5-Diamino-6-(5'-triphosphoryl-3',4'-trihydroxy-2'-oxopentyl)- amino-4-oxopyrimidine => H2O + 7,8-Dihydroneopterin 3'-triphosphate  (cytosol_0)
   Genes: kb|g.3043.peg.3682

5. 2-Amino-4-hydroxy-6-(erythro-1,2,3-trihydroxypropyl) (rxn03167_c0), EC 3.1.3.1
   3 H2O + 7,8-Dihydroneopterin 3'-triphosphate => 3 Phosphate + 3 H+ + Dihydroneopterin  (cytosol_0)
   Genes: (kb|g.3043.peg.3518) or (kb|g.3043.peg.2906)

6. 2-Amino-4-hydroxy-6-(D-erythro-1,2,3-trihydroxypropyl)-7,8- (rxn02504_c0), EC 4.1.2.25
   Dihydroneopterin <=> Glycolaldehyde + 6-hydroxymethyl dihydropterin  (cytosol_0)
   Genes: kb|g.3043.peg.2751

7. 2-Amino-4-hydroxy-6-hydroxymethyl-7,8-dihydropteridine:4- (rxn02200_c0), EC 2.5.1.15
   ABEE + 6-hydroxymethyl dihydropterin <=> H2O + Dihydropteroate  (cytosol_0)
   Genes: kb|g.3043.peg.3311

8. 7,8-dihydropteroate:L-glutamate ligase (ADP-forming) (rxn01603_c0), EC 6.3.2.12, 6.3.2.17
   ATP + L-Glutamate + Dihydropteroate => ADP + Phosphate + H+ + Dihydrofolate  (cytosol_0)
   Genes: (kb|g.3043.peg.2992) and (kb|g.3043.peg.2992)

9. ATP:2-amino-4-hydroxy-6-hydroxymethyl-7,8-dihydropteridine (rxn02503_c0), EC 2.7.6.3
   ATP + 6-hydroxymethyl dihydropterin <=> AMP + 2-Amino-4-hydroxy-6-hydroxymethyl-7-8-dihydropteridinediphosphate  (cytosol_0)
   Genes: (kb|g.3043.peg.1655) or (kb|g.3043.peg.531)

10. 2-Amino-4-hydroxy-6-hydroxymethyl-7,8-dihydropteridine- (rxn02201_c0), EC 2.5.1.15
   ABEE + 2-Amino-4-hydroxy-6-hydroxymethyl-7-8-dihydropteridinediphosphate => PPi + Dihydropteroate  (cytosol_0)
   Genes: kb|g.3043.peg.3311

11. chorismate:L-glutamine aminotransferase (rxn01257_c0), EC 2.6.1.85
   L-Glutamine + Chorismate <=> L-Glutamate + ADC  (cytosol_0)
   Genes: (kb|g.3043.peg.2257) or (kb|g.3043.peg.3822) or (kb|g.3043.peg.3822)

12. Tetrahydrofolate:L-glutamate gamma-ligase (ADP-forming) (rxn00689_c0), EC 6.3.2.17
   ATP + L-Glutamate + Tetrahydrofolate => ADP + Phosphate + H+ + THF-L-glutamate  (cytosol_0)
   Genes: (kb|g.3043.peg.2992) and (kb|g.3043.peg.2992)

13. 4-amino-4-deoxychorismate pyruvate-lyase (rxn03841_c0), EC 4.1.3.38
   ADC => Pyruvate + H+ + ABEE  (cytosol_0)
   Genes: kb|g.3043.peg.2131